One subsystem of SRR9206426.asm1 (Gibbons-Lab/2021_microbiome_course_data), a genome-scale metabolic model of an organism or community that the file does not name: 6 reactions and 8 genes.
The model file names no subsystems; reactions are grouped by the subsystem or pathway that their identifiers have in BiGG, VMH, KEGG or MetaCyc, so a group may be only a fragment of its pathway.

- Decanoyl CoA + Nicotinamide adenine dinucleotide ⇌ Trans-Dec-2-enoyl-CoA + H+ + Nicotinamide adenine dinucleotide - reduced in the cytosol. Acyl CoA dehydrogenase  decanoyl CoA (EC 1.3.99.3), encoded by k141_10_22.
- Dodecanoyl CoA n C120CoA + Nicotinamide adenine dinucleotide ⇌ H+ + Nicotinamide adenine dinucleotide - reduced + Trans Dodec 2 enoyl CoA in the cytosol. Acyl CoA dehydrogenase  dodecanoyl CoA, encoded by k141_10_22.
- (S)-3-Hydroxydodecanoyl-CoA ⇌ H2O + Trans Dodec 2 enoyl CoA in the cytosol. 3 hydroxyacyl CoA dehydratase  3 hydroxydodecanoyl CoA (EC 4.2.1.17, 4.2.1.74), encoded by k141_49_486.
- Nicotinamide adenine dinucleotide + Palmitoyl-CoA (n-C16:0CoA) ⇌ H+ + Trans-Hexadec-2-enoyl-CoA + Nicotinamide adenine dinucleotide - reduced in the cytosol. Acyl-CoA dehydrogenase (hexadecanoyl-CoA), encoded by k141_10_22.
- S 3 Hydroxybutyryl CoA ⇌ Crotonoyl-CoA + H2O in the cytosol. 3 hydroxyacyl CoA dehydratase  3 hydroxybutanoyl CoA (EC 4.2.1.150, 4.2.1.17, 4.2.1.55), encoded by k141_49_486.
- Acetyl-CoA + 17 H+ + 6 Malonyl CoA + 12 Nicotinamide adenine dinucleotide phosphate - reduced → 6 CO2 + 7 Coenzyme A + 5 H2O + 12 Nicotinamide adenine dinucleotide phosphate + Tetradecanoate (n-C14:0) in the cytosol. B-ketoacyl synthetase (n-C14:0) (EC 2.3.1.41), encoded by (k141_26_187 and k141_35_314 and k141_47_30 and k141_49_82) or (k141_26_187 and k141_35_314 and k141_47_30 and k141_51_51 and k141_8_3).

Subsystem: Lipids